Pathway: Biosynthesis of various plant secondary metabolites - Salmonella enterica subsp. enterica serovar Typhi P-stx-12
KEGG pathway sex00999
Organism: Salmonella enterica subsp. enterica serovar Typhi P-stx-12 (Prokaryotes > Bacteria > Enterobacteria > Salmonella)
Genes are placed on KEGG's reference pathway by orthology. The organism may not use every step.
Only part of this genome's gene assignments is listed here.
Class: Metabolism > Biosynthesis of other secondary metabolites

Reactions:
  L-Methionine => S-Adenosyl-L-methionine. Orthophosphate + Diphosphate + S-Adenosyl-L-methionine <=> ATP + L-Methionine + H2O (R00177, EC 2.5.1.6). Catalysed by S-adenosylmethionine synthetase: STBHUCCB_31680.
  cis-beta-D-Glucosyl-2-hydroxycinnamate => cis-2-Hydroxycinnamate. cis-beta-D-Glucosyl-2-hydroxycinnamate + H2O <=> cis-2-Hydroxycinnamate + D-Glucose (R04998, EC 3.2.1.21). Catalysed by beta-glucosidase: STBHUCCB_7380.
  3-Dehydroshikimate => 3,5-Dehydroshikimate. 3-Dehydroshikimate + NADP+ <=> 3,5-Dehydroshikimate + NADPH + H+ (R12885, EC 1.1.1.25). Catalysed by shikimate dehydrogenase: STBHUCCB_43400.
